L-idonate degradation in an organism or community that the file does not name
Subsystem of GCA_000828055.2 (dienerlab/2026_strain_course), a genome-scale metabolic model of an organism or community that the file does not name. It holds 3 reactions and 2 genes.

1. ATP:D-Gluconate 6-phosphotransferase, EC 2.7.1.12
   ATP + GLCN → H+ + ADP + 6-Phospho-D-gluconate  (cytosol)
   Genes: CP010523_2_308
   KEGG R01737; MetaNetX MNXR100390

2. D-Gluconate:NAD+ 5-oxidoreductase, EC 1.1.1.69
   NAD + GLCN ⇌ H+ + NADH + 5-Dehydrogluconate  (cytosol)
   Genes: CP010523_2_4335
   KEGG R01738; MetaNetX MNXR107148

3. D-Gluconate:NADP+ 5-oxidoreductase, EC 1.1.1.69
   NADP + GLCN ⇌ H+ + NADPH + 5-Dehydrogluconate  (cytosol)
   Genes: CP010523_2_4335
   KEGG R01740; MetaNetX MNXR95065

Genes: CP010523_2_308, CP010523_2_4335